A KEGG organism pathway
Organism: Streptococcus pyogenes MGAS9429 (serotype M12) (Prokaryotes > Bacteria > Bacilli > Streptococcus)
The steps and any description are KEGG's general ones. This genome's genes are matched to them by orthology.

Genes:
- lacZ (MGAS9429_Spy1298): beta-galactosidase [K01190; EC 3.2.1.23]
- MGAS9429_Spy1311: alpha-mannosidase [K01191; EC 3.2.1.24]

This pathway is Other glycan degradation - Streptococcus pyogenes MGAS9429 (serotype M12).
KEGG pathway spk00511
Class: Metabolism > Glycan biosynthesis and metabolism
